reduced_model_S18 (LewisLabUCSD/iCHO3K): GLYCEROPHOSPHOLIPID METABOLISM
Organism: an organism or community that the file does not name
66 reactions and 106 genes.

1. glycerol kinase, EC 2.7.1.30
   atp c10h12n5o13p3 + glycerol → proton + adp c10h12n5o10p2 + glycerol 3-phosphate  (mitochondrion)
   Genes: Gk5

2. CDP-Diacylglycerol-Glycerol-3-Phosphate 3-Phosphatidyltransferase
   glycerol 3-phosphate + cytidine-5'-diphosphate-diacylglycerol → proton + cmp c9h12n3o8p + phosphatidyl glycerol phosphate  (mitochondrion)
   Genes: Pgs1

3. glycerol-3-phosphate acyltransferase
   glycerol 3-phosphate + rtotalcoa → coenzyme a + lysophosphatidic acid  (mitochondrion)
   Genes: Gpam or Gpat2

4. 1-acylglycerol-3-phosphate O-acyltransferase 1
   rtotal2coa + lysophosphatidic acid → coenzyme a + phosphatidate(2-)  (mitochondrion)
   Genes: Agpat5 or Gpat2 or Agpat4 or Abhd5 or Mboat2 or Gpat3 or Agpat2 or Agpat1 or Agpat5 or Agpat3 or Lclat1

5. phosphatidate cytidylyltransferase
   proton + ctp c9h12n3o14p3 + phosphatidate(2-) → diphosphate + cytidine-5'-diphosphate-diacylglycerol  (mitochondrion)
   Genes: Cds1 or Cds2

6. Formate Dehydrogenase
   2 proton + 2 nicotinamide adenine dinucleotide phosphate - reduced + palmitoyl-coa (n-c16:0coa) → coenzyme a + 2 nicotinamide adenine dinucleotide phosphate + hexadecanol  (peroxisome)
   Genes: LOC100758702 or Far1

7. 1-Acyl-Glycerone-3-Phosphate:Long-Chain-Alcohol O-3-Phospho-2-Oxopropanyltransferase
   Dihydroxyacetone phosphate acyl ester + hexadecanol → hexadecanoate (n-c16:0) + o-alkylglycerone phosphate(2-)  (peroxisome)
   Genes: Agps

8. phosphatidylethanolamine N-methyltransferase
   3 s-adenosyl-l-methionine + phosphatidylethanolamine → 3 proton + 3 s-adenosyl-l-homocysteine + phosphatidylcholine  (endoplasmic reticulum)
   Genes: Pemt

9. choline phosphatase
   h2o + phosphatidylcholine → proton + choline c5h14no + phosphatidate(2-)  (endoplasmic reticulum)
   Genes: Pld1 or Pld2 or Pld3 or Pld4

10. Phospholipase A2, extracellular
   h2o + phosphatidylcholine → proton + lysophosphatidylcholine + r total 2 position  (extracellular space)
   Genes: Pla2g5 or Pla2g12a or Pla2g2f or Pla2g2d or Pla2g10 or Pla2g2e or Pla2g4e or Pla2g2a or Pla2g3 or Pla2g4b

11. Phosphatidylserine decarboxylase
   proton + phosphatidylserine → co2 + phosphatidylethanolamine  (mitochondrion)
   Genes: Pisd

12. phosphatidylethanolamine N-methyltransferase
   3 s-adenosyl-l-methionine + phosphatidylethanolamine → 3 proton + 3 s-adenosyl-l-homocysteine + phosphatidylcholine  (mitochondrion)
   Genes: Pemt

13. Acylglycerol kinase
   atp c10h12n5o13p3 + Diacylglycerol → proton + adp c10h12n5o10p2 + phosphatidate(2-)  (mitochondrion)
   Genes: Agk

14. Beta-Galactosidase, Lysosomal
   h2o + ganglioside gm1 → d-galactose + n-acetyl-beta-d-galactosaminyl-(1->4)-[alpha-n-acetylneuraminosyl-(2->3)]-beta-d-galactosyl-beta-d-glucosyl-(1<->1)-ceramide anion  (lysosome)
   Genes: (Ctsa and Glb1 and Galns and Neu1 and Psap) or (Ctsa and Glb1 and Galns and Neu1 and Gm2a) or (Ctsa and Glb1 and Psap) or (Ctsa and Glb1 and Gm2a)

15. Hexosaminidase A, Lysosomal
   h2o + n-acetyl-beta-d-galactosaminyl-(1->4)-[alpha-n-acetylneuraminosyl-(2->3)]-beta-d-galactosyl-beta-d-glucosyl-(1<->1)-ceramide anion → n-acetyl-d-galactosamine + alpha-n-acetylneuraminosyl-(2->3)-beta-d-galactosyl-(1->4)-beta-d-glucosylceramide(1-); gm3  (lysosome)
   Genes: Hexa and (LOC100756951 or LOC100756663 or LOC100766960) and Gm2a

16. Beta-Galactosidase, Lysosomal
   h2o + gibberellin a1(1-) → d-galactose + gibberellin a2  (lysosome)
   Genes: (Ctsa and Glb1 and Galns and Neu1 and Psap) or (Ctsa and Glb1 and Galns and Neu1 and Gm2a) or (Ctsa and Glb1 and Psap) or (Ctsa and Glb1 and Gm2a)

17. Hexosaminidase A;Lysosomal Or Hexosaminidase B;Lysosomal
   h2o + gibberellin a2 → n-acetyl-d-galactosamine + galactosyl glucosyl ceramide  (lysosome)
   Genes: Hexa and (LOC100756951 or LOC100756663 or LOC100766960) and Gm2a

18. Diacylglycerol phosphate kinase
   atp c10h12n5o13p3 + Diacylglycerol → proton + adp c10h12n5o10p2 + phosphatidate(2-)  (cytosol)
   Genes: Agk

19. phosphatidate cytidylyltransferase
   proton + phosphatidate(2-) + ctp c9h12n3o14p3 → diphosphate + cytidine-5'-diphosphate-diacylglycerol  (cytosol)
   Genes: Cds1 or Cds2

20. phosphatidyl-CMP: glycerophosphate phosphatidyltransferase
   glycerol 3-phosphate + cytidine-5'-diphosphate-diacylglycerol → proton + cmp c9h12n3o8p + phosphatidyl glycerol phosphate  (cytosol)
   Genes: Pgs1

21. alkyl acylglycerol phosphoethanolamine transferase
   proton + 1-alkyl 2-acylglycerol + cdpethanolamine c11h19n4o11p2 ⇌ h2o + cmp c9h12n3o8p + 1-alkyl 2-acylglycerol 3-phosphoethanolamine  (cytosol)
   Genes: Cept1

22. phosphatidylinositol synthase (Homo sapiens)
   cytidine-5'-diphosphate-diacylglycerol + myo-inositol ⇌ proton + 1-phosphatidyl-1d-myo-inositol(1-) + cmp c9h12n3o8p  (cytosol)
   Genes: Cdipt

23. phosphatidylinositol 4-kinase
   atp c10h12n5o13p3 + 1-phosphatidyl-1d-myo-inositol(1-) → proton + adp c10h12n5o10p2 + 1-phosphatidyl-1d-myo-inositol 4-phosphate(3-)  (cytosol)
   Genes: Pi4kb or Pi4k2a or Pi4ka

24. phospholipase A2 (phosphatidylinositol)
   h2o + 1-phosphatidyl-1d-myo-inositol(1-) → proton + r total 2 position + lysophosphatidylinositol  (cytosol)
   Genes: Pla2g4a or Pla2g4c or Pla2g4d or Pla2g4e or Pla2g4f or Pla2g6 or Pnpla1 or Pla2g4b

25. alkyl glycerol phosphate acyltransferase
   proton + r total 2 position + o-alkylglycerone phosphate(2-) → h2o + 1-alkyl 2-acylglycerol 3-phosphate  (cytosol)
   Genes: Agpat1

26. alkyl glycerol phosphate hydrolase
   h2o + 1-alkyl 2-acylglycerol 3-phosphate → phosphate + 1-alkyl 2-acylglycerol  (cytosol)

27. CDPethanolamine:1-Alkyl-2-Acylglycerol Ethanolaminephosphotransferase
   1-alkyl 2-acylglycerol + cdpethanolamine c11h19n4o11p2 → cmp c9h12n3o8p + 1-alkyl 2-acylglycerol 3-phosphoethanolamine  (cytosol)
   Genes: Cept1 or Selenoi

28. alkyl acylglycerol phosphocholine transferase
   cdpcholine c14h25n4o11p2 + 1-alkyl 2-acylglycerol → proton + h2o + 1-alkyl 2-acylglycerol 3-phosphocholine + cmp c9h12n3o8p  (cytosol)
   Genes: Cept1

29. Phospholipase A2 - Alkyl Acyl Pchol
   h2o + 1-alkyl 2-acylglycerol 3-phosphocholine → proton + 1-alkyl 2-lysoglycerol 3-phosphocholine + r total 2 position  (cytosol)
   Genes: Pla2g4a or Pla2g4c or Pla2g4d or Pla2g4e or Pla2g4f or Pla2g6 or Pnpla1 or LOC100768312 or Pla2g4b or Pla2g6

30. Acyl Coenzyme A:1-Alkyl-Sn-Glycero-3-Phosphocholine O-Acyltransferase
   rtotalcoa c + 1-alkyl 2-lysoglycerol 3-phosphocholine → coenzyme a + 1-alkyl 2-acylglycerol 3-phosphocholine  (cytosol)
   Genes: Lpcat2 or Lpcat3 or LOC103161085 or Lpcat4

31. alkyl glycerol phosphocholine acetyl transferase
   acetyl-coa + 1-alkyl 2-lysoglycerol 3-phosphocholine → coenzyme a + 1-alkyl 2-acteylglycerol 3-phosphocholine  (cytosol)
   Genes: LOC100768815 or Lpcat2 or LOC103161085 or Lpcat3 or Lpcat4 or Lpgat1

32. Platelet-activating factor acetylhydrolase
   h2o + 1-alkyl 2-acteylglycerol 3-phosphocholine → proton + acetate + 1-alkyl 2-lysoglycerol 3-phosphocholine  (cytosol)
   Genes: Pafah2 or (LOC100774126 and Pafah1b3) or Pafah1b1 or LOC100774126 or Pafah1b3

33. Lysophosphatidylinositol acyltransferase
   rtotalcoa c + lysophosphatidylinositol → coenzyme a + 1-phosphatidyl-1d-myo-inositol(1-)  (cytosol)
   Genes: Mboat7

34. Phosphatidylglycerol phosphate phosphatase (cho)
   h2o + phosphatidyl glycerol phosphate → phosphate + phosphatidylglycerol(1-)  (cytosol)
   Genes: Ptpmt1

35. phospholipase A2 (phosphatidylglycerol)
   h2o + phosphatidylglycerol(1-) → proton + r total 2 position + 1 acyl phosphoglycerol  (cytosol)
   Genes: Pla2g2d or Pla2g10 or Pla2g2e or Pla2g2a

36. Lysophosphatidylglycerol acyltransferase
   rtotalcoa c + 1 acyl phosphoglycerol → coenzyme a + phosphatidylglycerol(1-)  (cytosol)
   Genes: Mboat1 or Lpgat1

37. Alpha-Galactosidase, Lysosomal
   h2o + trihexosyl ceramide → d-galactose + galactosyl glucosyl ceramide  (lysosome)
   Genes: Gla and Psap

38. 1- (Sn-Glycero-3-Phospho)-1D-Myo-Inositol Glycerophosphohydrolase
   h2o + sn-glycero-3-phospho-1-inositol → proton + glycerol 3-phosphate + myo-inositol  (cytosol)
   Genes: Gde1

39. glycerol-3-phosphate acyltransferase
   glycerol 3-phosphate + rtotalcoa c → coenzyme a + lysophosphatidic acid  (cytosol)
   Genes: Gpam or Gpat3 or Gpat4 or Gpat2

40. Sn-Glycero-3-Phospho-1-Inositol Inositolphosphohydrolase
   h2o + sn-glycero-3-phospho-1-inositol ⇌ proton + glycerol + 1d-myo-inositol 1-phosphate(2-)  (cytosol)
   Genes: Gdpd2

41. Ceramide phosphate Phosphatase
   h2o + ceramide 1-phosphate(2-) → phosphate + n-acylsphingosine  (cytosol)
   Genes: Plpp3 or Plpp1 or Plpp2 or Plpp5 or Plpp7

42. alkyl glycerol phosphate reductase
   proton + nicotinamide adenine dinucleotide phosphate - reduced + 1-alkyldihydroxyacetone phosphate → nicotinamide adenine dinucleotide phosphate + o-alkylglycerone phosphate(2-)  (cytosol)

43. choline phosphate cytididyltransferase, EC 2.7.7.15
   proton + ctp c9h12n3o14p3 + choline phosphate c5h13no4p → diphosphate + cdpcholine c14h25n4o11p2  (cytosol)
   Genes: Pcyt1a or Pcyt1b

44. choline phosphotransferase
   Diacylglycerol + cdpcholine c14h25n4o11p2 → proton + phosphatidylcholine + cmp c9h12n3o8p  (cytosol)
   Genes: Cept1 or Chpt1

45. Phospholipase A2, cytosolic
   h2o + phosphatidylcholine → proton + lysophosphatidylcholine + r total 2 position  (cytosol)
   Genes: Pla2g6 or Pla2g3 or Pla2g4a or Pla2g12a or Pla2g5 or Pla2g2f or Pla2g4b or Pla2g4e or Pla2g4c or Pla2g4f or LOC100768312 or Pla2g2a or Pla2g2e or Pla2g4d

46. lysophospholipase
   h2o + lysophosphatidylcholine → proton + rtotal c + sn-glycero-3-phosphocholine  (cytosol)
   Genes: Pla2g4a or Lypla1 or LOC100759021

47. Glycerophosphodiester phosphodiesterase (Glycerophosphocholine), EC 3.1.4.2, 3.1.4.46
   h2o + sn-glycero-3-phosphocholine → proton + glycerol 3-phosphate + choline c5h14no  (cytosol)
   Genes: Gpcpd1

48. Phosphatidylserine synthase 1 cho
   l-serine + phosphatidylcholine ⇌ phosphatidylserine + choline c5h14no  (cytosol)
   Genes: Ptdss1

49. Phosphatidylserine synthase 2 cho
   l-serine + phosphatidylethanolamine ⇌ phosphatidylserine + ethanolamine  (cytosol)
   Genes: LOC100763873 or Ptdss2 or Ptdss1

50. Ethanolamine kinase, EC 2.7.1.82
   atp c10h12n5o13p3 + ethanolamine → proton + adp c10h12n5o10p2 + ethanolamine phosphate c2h7no4p  (cytosol)
   Genes: Etnk2 or Etnk1 or (Chkb and Chka)

51. phosphoethanolamine cytidyltransferase, EC 2.7.7.14
   proton + ctp c9h12n3o14p3 + ethanolamine phosphate c2h7no4p → diphosphate + cdpethanolamine c11h19n4o11p2  (cytosol)
   Genes: Pcyt2

52. ethanolamine phosphotransferase, EC 2.7.8.1
   Diacylglycerol + cdpethanolamine c11h19n4o11p2 → proton + phosphatidylethanolamine + cmp c9h12n3o8p  (cytosol)
   Genes: Cept1 or Selenoi

53. Phospholipase D
   h2o + phosphatidylethanolamine → proton + phosphatidate(2-) + ethanolamine  (cytosol)
   Genes: Pld1 or Pld3 or Pld2 or Pld4

54. phospholipase A2 (phosphatidylethanolamine)
   h2o + phosphatidylethanolamine → proton + lysophosphatidylethanolamine + r total 2 position  (cytosol)
   Genes: Pla2g4d or Pla2g4f or Pla2g4b or Pla2g3 or Pla2g2f or LOC100761323 or Pla2g5 or Pla2g10 or Pla2g2d or Pla2g2e or Pla2g2a

55. Lysophospholipase
   h2o + lysophosphatidylethanolamine → proton + r total 2 position + sn-glycerol-3-pe  (cytosol)
   Genes: Lypla2 or Pnpla6 or Pla2g15 or Pla2g4a or Pnpla7 or Pnpla8 or Plb1 or Aspg or Clcf1

56. Sn-Glycero-3-Phosphoethanolamine Glycerophosphohydrolase
   h2o + sn-glycerol-3-pe → proton + glycerol 3-phosphate + ethanolamine  (cytosol)
   Genes: Gpcpd1

57. Lysophosphatidylethanolamine acyltransferase
   lysophosphatidylethanolamine + rtotalcoa c → coenzyme a + phosphatidylethanolamine  (cytosol)
   Genes: Lpcat2 or Lpcat3 or LOC103161085 or Lpcat4

58. BiGGRxn49
   proton + phosphatidylserine ⇌ co2 + phosphatidylethanolamine  (cytosol)
   Genes: Pisd

59. Sphinganine 1-phosphate aldolase
   ethanolamine phosphate c2h7no4p + hexadecanal c16h32o → sphinganine 1 phosphate c18h39no5p  (cytosol)
   Genes: Sgpl1

60. phospholipase A2 (phosphatidylserine)
   h2o + phosphatidylserine → proton + r total 2 position + lysophosphatidylserine  (cytosol)
   Genes: Ddhd1 or Pla1a

61. Lysophosphatidylserine acyltransferase
   rtotalcoa c + lysophosphatidylserine → coenzyme a + phosphatidylserine  (cytosol)
   Genes: Lpcat3 or Lpcat4 or Mboat1

62. Lysophosphatidylcholine acyltransferase
   rtotalcoa c + lysophosphatidylcholine → coenzyme a + phosphatidylcholine  (cytosol)
   Genes: LOC100768815 or Lpcat2 or LOC103161085 or Lpcat3 or Lpcat4

63. Hydroxy alkyl chain synthasis
   2 proton + 2 nicotinamide adenine dinucleotide phosphate - reduced + rtotalcoa ⇌ coenzyme a + 2 nicotinamide adenine dinucleotide phosphate + hydroxy alkyl chain  (peroxisome)

64. alkylglycerone phosphate synthase
   Dihydroxyacetone phosphate acyl ester + hydroxy alkyl chain → proton + 1-alkyldihydroxyacetone phosphate + rtotal  (peroxisome)
   Genes: Agps

65. dilysocardiolipin acyltransferase
   proton + rtotalcoa c + 2,2'-dilysocardiolipin → coenzyme a + monolysocardiolipin  (cytosol)
   Genes: Lclat1

66. phospholipase A2 (monolysocardiolipin)
   h2o + monolysocardiolipin → 2 proton + r total 2 position + 2,2'-dilysocardiolipin  (cytosol)
   Genes: Pla2g4a or Pla2g4c or Pla2g4d or Pla2g4e or Pla2g4f or Pla2g6 or Pnpla1 or Pla2g4b